One subsystem of AGORA2 Klebsiella pneumoniae hvKP1, a genome-scale metabolic model of Klebsiella pneumoniae hvKP1, version 2.01: 15 reactions and 24 genes.
Reactions are grouped by the subsystem they have in other AGORA2 strains.

- 5-amino-1-(5-phospho-D-ribosyl)imidazole + H2O -> 4-Amino-5-hydroxymethyl-2-methylpyrimidine + glycolaldehyde + 0.5 O2 + phosphate in the cytoplasm. 4-amino-5-hydroxymethyl-2-methylpyrimidine synthetase, encoded by G057_RS11250. MetaNetX MNXR80464.
- 4-Amino-5-hydroxymethyl-2-methylpyrimidine + ATP -> 4-Amino-2-methyl-5-phosphomethylpyrimidine + ADP + H+ in the cytoplasm. hydroxymethylpyrimidine kinase (ATP) (EC 2.7.1.49), encoded by G057_RS02055. MetaNetX MNXR2985.
- 4-Amino-2-methyl-5-phosphomethylpyrimidine + ATP -> 2-Methyl-4-amino-5-hydroxymethylpyrimidine diphosphate + ADP in the cytoplasm. phosphomethylpyrimidine kinase (EC 2.7.4.7), encoded by 1267897.3.4723_18.peg. MetaNetX MNXR69768.
- 2-Methyl-4-amino-5-hydroxymethylpyrimidine diphosphate + 4-Methyl-5-(2-phosphoethyl)-thiazole + H+ -> Diphosphate + Thiamin monophosphate in the cytoplasm. thiamine-phosphate diphosphorylase (EC 2.5.1.3), encoded by G057_RS11255. MetaNetX MNXR55960.
- H2O + Thiamin monophosphate -> phosphate + Thiamin in the cytoplasm. Thiamin Phosphatase (EC 3.1.3.1, 3.1.3.100, 3.1.3.2), encoded by WP_002911505.1. KEGG R02135; MetaNetX MNXR104823.
- ATP + Thiamin -> ADP + H+ + Thiamin monophosphate in the cytoplasm. thiamine kinase (EC 2.7.1.89), encoded by G057_RS15965 or WP_004211809.1 or WP_004146797.1.
- ATP + Thiamin monophosphate -> ADP + Thiamine diphosphate in the cytoplasm. thiamine-phosphate kinase (EC 2.7.4.16), encoded by G057_RS13905 or WP_004178737.1.
- 2-Methyl-4-amino-5-hydroxymethylpyrimidine diphosphate + 4-Methyl-5-[2-(phosphonooxy)ethyl]-1,3-thiazole-2-carboxylate + 2 H+ <-> CO2 + Diphosphate + Thiamin monophosphate in the cytoplasm. Thiamine-phosphate diphosphorylase, encoded by 1267897.3.2841_5.peg.
- H2O + Thiamin -> 4-Amino-5-hydroxymethyl-2-methylpyrimidine + 4-Methyl-5-(2-hydroxyethyl)-thiazole + H+ in the cytoplasm. thiaminase (EC 3.5.99.2), encoded by WP_004211193.1 or G057_RS03335 or WP_002894749.1. MetaNetX MNXR5106.
- 4-Methyl-5-(2-hydroxyethyl)-thiazole + ATP -> 4-Methyl-5-(2-phosphoethyl)-thiazole + ADP + H+ in the cytoplasm. hydroxyethylthiazole kinase (EC 2.7.1.50), encoded by G057_RS02050 or WP_004214755.1. MetaNetX MNXR2946.
- 5-amino-1-(5-phospho-D-ribosyl)imidazole + H2O + NAD+ -> 4-Amino-2-methyl-5-phosphomethylpyrimidine + 2 Formate + 3 H+ + NADH in the cytoplasm. 4-amino-2-methyl-5-phosphomethylpyrimidine synthetase, no gene assigned. MetaNetX MNXR68362.
- 5-amino-1-(5-phospho-D-ribosyl)imidazole + S-Adenosyl-L-methionine -> 4-Amino-2-methyl-5-phosphomethylpyrimidine + carbon monoxide + 5-Deoxyadenosine + Formate + 2 H+ + L-methionine in the cytoplasm. 4-amino-2-methyl-5-phosphomethylpyrimidine synthetase, encoded by 1267897.3.2842_16.peg.
- Adenylyl-[ThiS protein] + S-sulfanylcysteine-[IscS protein] + NADPH <-> AMP + HS-[IscS protein] + NADP+ + Thiocarboxy-[ThiS protein] in the cytoplasm. tRNA uracil 4-sulfurtransferase, encoded by 1267897.3.2295_21.peg.
- 1-deoxy-D-xylulose 5-phosphate + Iminoglycine + Thiocarboxy-[ThiS protein] <-> 2-[(2R,5Z)-2-Carboxy-4-methylthiazol-5(2H)-ylidene]ethyl phosphate + 2 H2O + H+ + [ThiS protein] in the cytoplasm. Thiazole synthase, encoded by 1267897.3.2838.peg.
- ATP + L-cysteine + 1-deoxy-D-xylulose 5-phosphate + L-tyrosine -> 4-Hydroxy-benzyl alcohol + 4-Methyl-5-(2-phosphoethyl)-thiazole + L-alanine + AMP + CO2 + H2O + H+ + Diphosphate in the cytoplasm. thiazole phosphate synthesis, encoded by unknown gene and G057_RS11270 and WP_004212484.1 and unknown gene and (WP_002884183.1 or G057_RS11265) and G057_RS11260. MetaNetX MNXR69971.

Subsystem: Thiamine metabolism